Organism: Saccharomyces cerevisiae
Category: Metabolic

## Description
The biosynthesis of cardiolipin (CL) begins in the endoplasmic reticulum. Glycerone phosphate interacts with an NADPH resulting in the release of NADP and glycerol 3-phosphate. Glycerol 3-phosphate reacts with glycerol-3-phosphate O-acyltransferase resulting in the release of 1-acyl-sn-glycerol 3-phosphate (lysophosphatidic acid or LysoPA). The resulting compound reacts with an acyl-CoA via lysophosphatidate acyltransferase, resulting in the release of a phosphatidic acid (PA or 1,2-diacyl-sn-glycerol 3-phosphate). Phosphatidic acid is transported to the mitochondrial outer membrane. Once in, it gets transported into the mitochondrial inner membrane. The phosphatidic acid reacts with cytidine triphosphate through a phosphatidate cytidyltransferase resulting in the release of a CDP-diacylglycerol (CDP-DG). The resulting compound reacts with a glycerol 3-phosphate through a CDP-diacylglycerol-glycerol-3-phosphate 3-phosphatidyltransferase resulting in the release of cytidine monophosphate and phosphatidylglycerophosphate (PGP). PGP reacts with phosphatidylglycerophosphatase GEP4 resulting in the release of phosphatidylglycerol (PG). PG reacts with a CDP-DG through a cardiolipin synthase resulting in the release of CL and cytidine monophosphate. Cardiolipin remodelling begins with the removal of an acyl chain to form 1-monolysocardiolipin (1-MLCL) via the lipase Cld1p. This is followed by the enzyme Taz1p transferring an acyl chain from a phospholipid (e.g. phosphatidylcholine) to reform cardiolipin.

## Proteins
Glycerol-3-phosphate O-acyltransferase 2 (GPT2, P36148); Glycerol-3-phosphate O-acyltransferase 1 (SCT1, P32784); acyl-CoA:lyso-phospholipid acyltransferase (ALE1, Q08548); Probable 1-acyl-sn-glycerol-3-phosphate acyltransferase (SLC1, P33333); Lipase 4 (TGL4, P36165); Lysophosphatidic acid:oleoyl-CoA acyltransferase 1 (LOA1, Q06508); Lipase 5 (TGL5, Q12043); CDP-diacylglycerol--glycerol-3-phosphate 3-phosphatidyltransferase (PGS1, P25578); Phosphatidate cytidylyltransferase, mitochondrial (TAM41, P53230); Phosphatidylglycerophosphatase GEP4, mitochondrial (GEP4, P38812); Protein UPS1, mitochondrial (UPS1, Q05776); Mitochondrial distribution and morphology protein 34 (MDM34, P53083); Phosphatidate cytidylyltransferase (CDS1, P38221); Mitochondrial distribution and morphology protein 35 (MDM35, O60200); Maintenance of mitochondrial morphology protein 1 (MMM1, P41800); Mitochondrial distribution and morphology protein 10 (MDM10, P18409); Mitochondrial distribution and morphology protein 12 (MDM12, Q92328); Cardiolipin synthase (CMP-forming) (CRD1, Q07560); lipase Cldp1 (CENPK1137D_3078, N1P9W4); transacylase Taz1p (CENPK1137D_1833, N1NWI7)

## Metabolites
(2E)-Hexadecenoyl-CoA; 1-MLCL(0:0/15:0/15:0/16:0); 1-palmitoylglycerol 3-phosphate; 2-MLCL(15:0/15:0/16:0/0:0); CDP-DG(15:0/15:0); CDP-DG(16:0/26:1(11Z)); CL(15:0/15:0/16:0/26:1(11Z)); Coenzyme A; Cytidine monophosphate; Cytidine triphosphate; Glycerol 3-phosphate; Glycerone phosphate; Hydrogen Ion; NADP; NADPH; PA(15:0/15:0); PG(15:0/15:0); PGP(15:0/15:0); Palmityl-CoA; Phosphate; Pyrophosphate; Water

## Reactions and transport
1. Hydrogen Ion + Glycerone phosphate + NADPH => NADP + Glycerol 3-phosphate
2. (2E)-Hexadecenoyl-CoA + Glycerol 3-phosphate => Coenzyme A + 1-palmitoylglycerol 3-phosphate; catalysed by Glycerol-3-phosphate O-acyltransferase (GPT2, SCT1)
3. Palmityl-CoA + 1-palmitoylglycerol 3-phosphate => Coenzyme A + PA(15:0/15:0); catalysed by oleoyl-CoA: lysophosphatidate acyltransferase (LOA1, ALE1, TGL4, SLC1, TGL5)
4. Transport: PA(15:0/15:0) [Mitochondrial Outer Membrane] => PA(15:0/15:0) [Inner Membrane]; transporter: Ups1/Mdm35p heterodimer (UPS1, MDM35)
5. Transport: PA(15:0/15:0) [Endoplasmic Reticulum] => PA(15:0/15:0) [Mitochondrial Outer Membrane]; transporter: ERMES COMPLEX (MMM1, MDM12, MDM10, MDM34)
6. Cytidine triphosphate + Hydrogen Ion + PA(15:0/15:0) => CDP-DG(15:0/15:0) + Pyrophosphate; catalysed by Phosphatidate cytidylyltransferase (CDS1, TAM41); EC 2.7.7.41
7. CDP-DG(15:0/15:0) + Glycerol 3-phosphate => Cytidine monophosphate + PGP(15:0/15:0) + Hydrogen Ion; catalysed by CDP-diacylglycerol--glycerol-3-phosphate 3-phosphatidyltransferase (PGS1); EC 2.7.8.5
8. Water + PGP(15:0/15:0) => PG(15:0/15:0) + Phosphate; catalysed by Phosphatidylglycerophosphatase GEP4, mitochondrial (GEP4); EC 3.1.3.27
9. CDP-DG(16:0/26:1(11Z)) + PG(15:0/15:0) => Cytidine monophosphate + Hydrogen Ion + CL(15:0/15:0/16:0/26:1(11Z)); catalysed by Cardiolipin synthase (CMP-forming) (CRD1); EC 2.7.8.41
10. CL(15:0/15:0/16:0/26:1(11Z)) => CL(15:0/15:0/16:0/26:1(11Z)) (the change is not specified)
11. CL(15:0/15:0/16:0/26:1(11Z)) => 1-MLCL(0:0/15:0/15:0/16:0); catalysed by lipase Cldp1 (CENPK1137D_3078)
12. 1-MLCL(0:0/15:0/15:0/16:0) => 2-MLCL(15:0/15:0/16:0/0:0)
13. 2-MLCL(15:0/15:0/16:0/0:0) => 2-MLCL(15:0/15:0/16:0/0:0) (the change is not specified)
14. 2-MLCL(15:0/15:0/16:0/0:0) => CL(15:0/15:0/16:0/26:1(11Z)); catalysed by transacylase Taz1p (CENPK1137D_1833)

Pathway: Cardiolipin Biosynthesis CL(15:0/15:0/16:0/26:1(11Z)) (SMP0010559, PW011417)